Model Exported from COBRA Toolbox (hongzhonglu/yeast_GEM_multi_omics_analysis): Nicotinate and nicotinamide metabolism
Organism: Saccharomyces cerevisiae S288C
12 reactions and 14 genes.

1. NAD diphosphatase (r_0764)
   H2O + NAD => AMP + 2 H+ + NMN  (cytoplasm)
   Genes: NPY1

2. NAD nucleosidase nuclear (r_0767)
   H2O + NAD => ADP-ribose + H+ + nicotinamide  (cytoplasm)
   Genes: SIR2 or HST4 or HST1 or HST3 or HST2

3. NAD synthase (r_0769)
   ATP + deamido-NAD(+) + H2O + L-glutamine <=> AMP + diphosphate + H+ + L-glutamate + NAD  (cytoplasm)
   Genes: QNS1

4. NADH kinase (r_0771)
   ATP + NADH => ADP + H+ + NADPH  (cytoplasm)
   Genes: YEF1 or UTR1

5. NAPRtase (r_0774)
   ATP + H+ + nicotinate + PRPP => ADP + diphosphate + nicotinic acid D-ribonucleotide + phosphate  (cytoplasm)
   Genes: NPT1

6. nicotinate-nucleotide adenylyltransferase (r_0785)
   ATP + H+ + nicotinic acid D-ribonucleotide => deamido-NAD(+) + diphosphate  (cytoplasm)
   Genes: NMA2 or NMA1

7. NAD synthase (r_0768)
   ATP + deamido-NAD(+) + H2O + L-glutamine => AMP + diphosphate + H+ + L-glutamate + NAD  (cytoplasm)
   Genes: QNS1

8. NAPRtase (r_0775)
   ATP + H+ + nicotinate + PRPP => ADP + diphosphate + nicotinic acid D-ribonucleotide + phosphate  (cytoplasm)
   Genes: NPT1

9. nicotinamide-nucleotide adenylyltransferase (r_0783)
   ATP + H+ + NMN => diphosphate + NAD  (cytoplasm)
   Genes: POF1 or NMA1

10. nicotinamide-nucleotide adenylyltransferase (r_0784)
   ATP + H+ + NMN => diphosphate + NAD  (cytoplasm)
   Genes: NMA2 or NMA1

11. nicotinate-nucleotide diphosphorylase (carboxylating) (r_0786)
   2 H+ + PRPP + quinolinate => CO2 + diphosphate + nicotinic acid D-ribonucleotide  (cytoplasm)
   Genes: BNA6

12. deamino-NAD diphosphatase (r_4759)
   H2O + deamido-NAD(+) => AMP + 2 H+ + nicotinic acid D-ribonucleotide  (cytoplasm)
   Genes: NPY1
   Note: New rxns from databases curation (PR #304)

Genes: NPY1, SIR2, HST4, HST1, HST3, HST2, QNS1, YEF1, UTR1, NPT1, POF1, NMA1, NMA2, BNA6